SRR9205866.asm1 (Gibbons-Lab/2021_microbiome_course_data): Lipid Metabolism
Organism: an organism or community that the file does not name
12 reactions and 6 genes.
The model file names no subsystems; reactions are grouped by the subsystem or pathway that their identifiers have in BiGG, VMH, KEGG or MetaCyc, so a group may be only a fragment of its pathway.

1. 3-Methyl-2-oxopentanoate:lipoamide oxidoreductase(decarboxylating and acceptor-2-methylpropanoylating) (3M2OPLOXRD), EC 1.2.4.4
   (S)-3-Methyl-2-oxopentanoate + H+ + Lipoamide -> S-(2-Methylbutanoyl)-dihydrolipoamide + CO2  (cytosol)
   Genes: k141_75_85

2. S-2-methylbutanoyl-CoA enzyme N6-dihydrolipoyllysine (BKDC1)
   S-(2-Methylbutanoyl)-dihydrolipoamide + CoA <-> 2-Methylbutanoyl-CoA + Dihydrolipoamide  (cytosol)
   Genes: k141_75_86

3. 2-methylpropanoyl-CoA enzyme N6-dihydrolipoyllysine (AT_MBD2)
   Dihydrolipoamide + Isobutyryl-CoA <-> S-(2-Methylpropanoyl)-dihydrolipoamide + CoA + H+  (cytosol)
   Genes: k141_75_86

4. BKDA2
   3-Methyl-2-oxobutanoate + Lipoamide -> S-(2-Methylpropanoyl)-dihydrolipoamide + CO2  (cytosol)
   Genes: k141_75_85

5. Transport by Glut-5 Transporter into Extracellular Space (GLCRt1)
   D-Glucarate [extracellular space] <-> D-Glucarate [cytosol]

6. Glycerate kinase (GLYCK_1)
   ATP + (R)-Glycerate -> 3-Phospho-D-glycerate + ADP + H+  (cytosol)
   Genes: k141_60_148

7. Glycerophosphodiester phosphodiesterase (Glycerophosphocholine) (GPDDA1_1)
   Sn-Glycero-3-phosphocholine + H2O -> Choline + Glycerol 3-phosphate + H+  (extracellular space)
   Genes: k141_94_9

8. Glycerophosphodiester phosphodiesterase (Glycerophosphoethanolamine) (GPDDA2_1)
   Glycerophosphoglycerol + H2O -> Glycerol 3-phosphate + Glycerol + H+  (extracellular space)
   Genes: k141_94_9

9. Glycerophosphodiester phosphodiesterase (Glycerophosphoserine) (GPDDA3_1)
   Glycerophosphoserine + H2O -> Glycerol 3-phosphate + H+ + L-Serine  (extracellular space)
   Genes: k141_94_9

10. Glycerophosphodiester phosphodiesterase (Glycerophosphoglycerol) (GPDDA4_1)
   Glycerophosphoglycerol [extracellular space] + H2O [cytosol] -> Glycerol 3-phosphate [cytosol] + Glycerol [cytosol] + H+ [cytosol]
   Genes: k141_94_9

11. Glycerol kinase (reversible) (GLYK1)
   ATP + Glycerol -> ADP + Glycerol 3-phosphate + H+  (cytosol)
   Genes: k141_107_19

12. NAD diphosphatase, peroxisomal (NADDPp_1)
   H2O + NAD+ <-> AMP + NMN + 2 H+  (cytosol)
   Genes: k141_63_96